One subsystem of filtered-Reactions.tbl (DriesClose/Validation-PaRMMoSaHN), a genome-scale metabolic model of an organism or community that the file does not name: 21 reactions and 9 genes.

1. 2-phospho-D-glycerate hydro-lyase (phosphoenolpyruvate-forming), EC 4.2.1.11
   2-Phospho-D-glycerate ⇌ H2O + Phosphoenolpyruvate  (cytosol)
   Genes: EGBHEG_25955
   KEGG R00658; MetaNetX MNXR97932

2. ATP:pyruvate 2-O-phosphotransferase, EC 2.7.1.40
   H+ + ADP + Phosphoenolpyruvate → Pyruvate + ATP  (cytosol)
   Genes: EGBHEG_06850 or EGBHEG_25260
   KEGG R00200; MetaNetX MNXR103371

3. ATP:pyruvate,water phosphotransferase, EC 2.7.9.2
   H2O + Pyruvate + ATP → Phosphate + 3 H+ + AMP + Phosphoenolpyruvate  (cytosol)
   KEGG R00199; MetaNetX MNXR103140

4. GTP:pyruvate 2-O-phosphotransferase, EC 2.7.1.40
   H+ + Phosphoenolpyruvate + GDP → Pyruvate + GTP  (cytosol)
   Genes: EGBHEG_06850 or EGBHEG_25260
   KEGG R00430; MetaNetX MNXR100460

5. CTP:pyruvate 2-O-phosphotransferase, EC 2.7.1.40
   H+ + Phosphoenolpyruvate + CDP → Pyruvate + CTP  (cytosol)
   Genes: EGBHEG_06850 or EGBHEG_25260
   KEGG R00572; MetaNetX MNXR103373

6. UTP:pyruvate 2-O-phosphotransferase, EC 2.7.1.40
   H+ + UDP + Phosphoenolpyruvate → Pyruvate + UTP  (cytosol)
   Genes: EGBHEG_06850 or EGBHEG_25260
   KEGG R00659; MetaNetX MNXR103372

7. ITP:pyruvate 2-O-phosphotransferase, EC 2.7.1.40
   H+ + Phosphoenolpyruvate + IDP → Pyruvate + ITP  (cytosol)
   Genes: EGBHEG_06850 or EGBHEG_25260
   KEGG R00724; MetaNetX MNXR103374

8. dATP:pyruvate 2-O-phosphotransferase, EC 2.7.1.40
   H+ + Phosphoenolpyruvate + dADP → Pyruvate + dATP  (cytosol)
   Genes: EGBHEG_06850 or EGBHEG_25260
   KEGG R01138; MetaNetX MNXR97145

9. dGTP:pyruvate 2-O-phosphotransferase, EC 2.7.1.40
   H+ + Phosphoenolpyruvate + dGDP → Pyruvate + dGTP  (cytosol)
   Genes: EGBHEG_06850 or EGBHEG_25260
   KEGG R01858; MetaNetX MNXR95613

10. NTP:pyruvate O2-phosphotransferase, EC 2.7.1.40
   H+ + Phosphoenolpyruvate + NDP → Pyruvate + NTP  (cytosol)
   Genes: EGBHEG_06850 or EGBHEG_25260
   KEGG R02320; MetaNetX MNXR107441

11. D-glucose-6-phosphate aldose-ketose-isomerase, EC 5.3.1.9
   D-glucose-6-phosphate ⇌ D-fructose-6-phosphate  (cytosol)
   Genes: EGBHEG_08375 or EGBHEG_23370
   KEGG R00771; MetaNetX MNXR106678

12. beta-D-Glucose 6-phosphate ketol-isomerase, EC 5.3.1.9
   beta-D-Glucose 6-phosphate ⇌ D-fructose-6-phosphate  (cytosol)
   Genes: EGBHEG_08375 or EGBHEG_23370

13. D-fructose-1,6-bisphosphate D-glyceraldehyde-3-phosphate-lyase (glycerone-phosphate-forming), EC 4.1.2.13, 4.1.2.7
   D-fructose-1,6-bisphosphate ⇌ Glycerone-phosphate + Glyceraldehyde3-phosphate  (cytosol)
   Genes: EGBHEG_00765
   KEGG R01068; MetaNetX MNXR99459

14. D-glyceraldehyde-3-phosphate aldose-ketose-isomerase, EC 5.3.1.1
   Glyceraldehyde3-phosphate ⇌ Glycerone-phosphate  (cytosol)
   Genes: EGBHEG_07860 or EGBHEG_25940
   KEGG R01015; MetaNetX MNXR104918

15. Sedoheptulose 1,7-bisphosphate D-glyceraldehyde-3-phosphate-lyase, EC 4.1.2.13, 4.1.2.7
   Sedoheptulose 1,7-bisphosphate ⇌ Glycerone-phosphate + D-Erythrose4-phosphate  (cytosol)
   Genes: EGBHEG_00765
   KEGG R01829; MetaNetX MNXR99461

16. D-Fructose 1-phosphate D-glyceraldehyde-3-phosphate-lyase, EC 4.1.2.13, 4.1.2.7
   D-fructose-1-phosphate ⇌ Glycerone-phosphate + D-Glyceraldehyde  (cytosol)
   Genes: EGBHEG_00765
   KEGG R02568; MetaNetX MNXR99460

17. beta-D-fructose-1,6-bisphosphate D-glyceraldehyde-3-phosphate-lyase (glycerone-phosphate-forming), EC 4.1.2.13, 4.1.2.7
   1,6-di-O-phosphonato-beta-D-fructofuranose ⇌ Glycerone-phosphate + Glyceraldehyde3-phosphate  (cytosol)
   Genes: EGBHEG_00765

18. 2-Phospho-D-glycerate 2,3-phosphomutase, EC 5.4.2.12
   2-Phospho-D-glycerate ⇌ 3-Phosphoglycerate  (cytosol)
   Genes: EGBHEG_25945
   KEGG R01518; MetaNetX MNXR102547

19. alpha-D-Glucose 6-phosphate ketol-isomerase, EC 5.3.1.9
   D-glucose-6-phosphate ⇌ beta-D-Glucose 6-phosphate  (cytosol)
   Genes: EGBHEG_08375 or EGBHEG_23370

20. 3-Phospho-D-erythronate hydro-lyase, EC 4.2.1.11
   3-Phospho-D-erythronate ⇌ H2O + Phosphoenol-4-deoxy-3-tetrulosonate  (cytosol)
   Genes: EGBHEG_25955
   KEGG R04206; MetaNetX MNXR108733

21. alpha-D-Glucose 6-phosphate ketol-isomerase, EC 5.3.1.9
   6-O-phosphonato-alpha-D-glucopyranose ⇌ 6-O-phosphonato-beta-D-fructofuranose  (cytosol)
   Genes: EGBHEG_08375 or EGBHEG_23370

Subsystem: glycolysis V (Pyrococcus)